One subsystem of SRR9219897.asm1 (Gibbons-Lab/2021_microbiome_course_data), a genome-scale metabolic model of an organism or community that the file does not name: 3 reactions and 3 genes.
The model file names no subsystems; reactions are grouped by the subsystem or pathway that their identifiers have in BiGG, VMH, KEGG or MetaCyc, so a group may be only a fragment of its pathway.

reaction | equation | compartment | EC | gene rule | PMID
L-aspartate oxidase | L-Aspartate + NAD+ → 2 H+ + Iminoaspartate + NADH | cytosol | 1.4.1.21 | k141_639_39 or k141_639_40 | -
L-aspartate oxidase | L-Aspartate + NADP+ → 2 H+ + Iminoaspartate + NADPH | cytosol | 1.4.1.21 | k141_639_39 | -
NAPRTase (rev) | H+ + Nicotinate + 5-Phospho-alpha-D-ribose 1-diphosphate ⇌ Nicotinate D-ribonucleotide + Diphosphate | cytosol | 2.4.2.11 | k141_100_9 | -

Genes: k141_639_39, k141_639_40, k141_100_9

Subsystem: Nicotinate and nicotinamide metabolism